MegaModel for ASV00588;seqs=31897;samples=216 from 1 members (ModelSEED/MicrobiomeNotebooks): genome-scale metabolic model of an organism or community that the file does not name
File ASV00588;seqs=31897;samples=216.xml in the GitHub repository ModelSEED/MicrobiomeNotebooks.

The model has 1088 reactions, 1019 metabolites and 667 genes. Metabolites by compartment: cytosol 902, extracellular space 117.
The model file names no subsystems; reactions are grouped by the subsystem or pathway that their identifiers have in BiGG, VMH, KEGG or MetaCyc, so a group may be only a fragment of its pathway.

Subsystems (reactions, genes):
- Glycerophospholipid metabolism: 166, 19
- Exchange/demand reaction: 127, 115
- Fatty acid synthesis: 70, 9
- Transport, extracellular: 69, 38
- Cofactor and Prosthetic Group Biosynthesis: 66, 75
- Transport: 54, 54
- Alternate Carbon Metabolism: 44, 59
- Cell Envelope Biosynthesis: 40, 34
- Nucleotide Salvage Pathway: 28, 22
- Cell wall biosynthesis: 27, 5
- Arginine and proline metabolism: 22, 28
- Glycolysis / Gluconeogenesis: 21, 35
- Membrane Lipid Metabolism: 19, 6
- Purine and Pyrimidine Biosynthesis: 19, 26
- Valine, leucine, and isoleucine metabolism: 18, 16
- Tyrosine, Tryptophan, and Phenylalanine Metabolism: 18, 27
- Peptide metabolism: 15, 4
- Folate Metabolism: 14, 13
- Pyruvate metabolism: 11, 28
- Histidine metabolism: 11, 11
- Pentose phosphate pathway: 11, 26
- Reactions with no subsystem: 8, 9
- Threonine and Lysine Metabolism: 8, 9
- Vitamin B12 metabolism: 7, 9
- Methionine Metabolism: 7, 9
- Oxidative Phosphorylation: 7, 7
- Propanoate metabolism: 6, 11
- Butanoate metabolism: 6, 3
- Vitamins and Cofactor Biosynthesis: 6, 5
- Alanine and Aspartate Metabolism: 6, 10
- Terpenoid backbone biosynthesis: 6, 4
- Porphyrin and chlorophyll metabolism: 6, 6
- Methionine and cysteine metabolism: 5, 12
- Cysteine Metabolism: 5, 11
- Pyrimidine catabolism: 5, 3
- Glutamate metabolism: 5, 9
- Lysine metabolism: 4, 2
- COA SYNTHESIS: 4, 6
- Glycine, serine, alanine, and threonine metabolism: 4, 6
- Nucleotide interconversion: 4, 11
- Pentose and glucuronate interconversions: 4, 5
- Citric Acid Cycle: 4, 6
- Peptidoglycan Metabolism: 4, 3
- Methylglyoxal Metabolism: 4, 4
- Valine, leucine and isoleucine degradation: 4, 2
- Plant polysaccharide degradation: 4, 0
- Amino Acid Metabolism: 3, 7
- Nucleotide Metabolism: 3, 4
- Thiamine metabolism: 3, 3
- Sulfur metabolism: 3, 7
- Phenylalanine, tyrosine and tryptophan biosynthesis: 3, 4
- Fructose and mannose metabolism: 3, 3
- Glycine and Serine Metabolism: 3, 3
- TETRAHYDROBIOPTERIN METABOLISM: 3, 1
- UREA CYCLE: 2, 4
- Aminosugars metabolism: 2, 4
- Respiration: 2, 10
- Biotin metabolism: 2, 5
- Folate biosynthesis: 2, 2
- Riboflavin metabolism: 2, 2
- Starch and sucrose metabolism: 2, 2
- Teichoic acid biosynthesis: 2, 2
- Galactose metabolism: 2, 2
- Purine synthesis: 2, 2
- Amino acids and related molecules: 2, 2
- Anaplerotic Reactions: 2, 2
- NAD Metabolism: 2, 2
- Aminosugar metabolism: 2, 1
- Citrate cycle (TCA cycle): 2, 1
- Aminobenzoate degradation: 1, 1
- Purine catabolism: 1, 1
- Energy Production and Conversion: 1, 4
- Lipids: 1, 2
- Pyruvate Met: 1, 1
- Lysine biosynthesis: 1, 1
- Fatty Acid Degradation: 1, 2
- Fatty acid activation: 1, 2
- Cholesterol metabolism: 1, 2
- N-Glycan biosynthesis: 1, 1
- Glyoxylate and dicarboxylate metabolism: 1, 1
- One carbon pool by folate: 1, 1
- Peptidoglycan biosynthesis: 1, 1
- Alternate Carbon and Nitrogen source, Dipeptide Metabolism: 1, 4
- Lipopolysaccharide Biosynthesis / Recycling: 1, 1
- Phenylalanine metabolism: 1, 2
- Taurine and hypotaurine metabolism: 1, 1
- 1 2 Propanediol Catabolism: 1, 1
- Nucleotides and nucleic acids: 1, 1
- Nicotinate and nicotinamide metabolism: 1, 1
- Pyrimidine synthesis: 1, 2
- Cofactor biosynthesis: Vitamin B12: 1, 1
- Central Metabolism: 1, 1
- CoA Biosynthesis: 1, 1
- Carbon fixation in photosynthetic organisms: 1, 2
- Nucleotides: 1, 4
- PEP-dependent transporter: 1, 5
- Selenoamino acid metabolism: 1, 1
- Lipopolysaccharide biosynthesis: 1, 1
- Cell wall: 1, 1
- Cofactor and Prosthetic Group Metabolism: 1, 5

Biomass reaction biomass108: 0.0079397 10-Formyltetrahydrofolate + 0.0079397 2-Demethylmenaquinone 8 + 0.0079397 5-Methyltetrahydrofolate + 0.0079397 acyl carrier protein + 0.0018061 Peptidoglycan polymer (n subunits) + 0.0079397 Adenosylcobalamin + 0.0018061 Anteisoheptadecanoyllipoteichoic acid (n=24), linked, unsubstituted + 0.0018061 Anteisoheptadecanoyllipoteichoic acid (n=24), linked, N-acetyl-D-glucosamine + 0.0018061 Anteisoheptadecanoyllipoteichoic acid (n=24), linked, D-alanine substituted + 0.0018061 Anteisoheptadecanoyllipoteichoic acid (n=24), linked, glucose substituted + 0.26756 L-alanine + 0.0079397 S-Adenosyl-L-methionine + 0.1934 L-arginine + 0.14833 L-asparagine + 0.14833 L-aspartate + 41.2914 ATP + 0.0079397 calcium(2+) + 0.0079397 Chloride + 0.0085871 cardiolipin (tetraoctadecanoyl, n-C18:0) + 0.0085871 cardiolipin (14-methyl-hexadecanoyl, anteiso-C17) + 0.0085871 cardiolipin (15-methyl-hexadecanoyl, iso-C17) + 0.0079397 Coenzyme A + 0.0079397 Co2+ + 0.026124 CTP + 0.0079397 Cu2+ + 0.056954 L-cysteine + 0.016611 dATP + 0.010265 dCTP + 0.010265 dGTP + DNA replication + 0.016611 dTTP + 0.0079397 Flavin adenine dinucleotide oxidized + 0.0079397 Fe2+ + 0.0079397 Fe3+ + 0.26101 L-glutamine + 0.26101 L-glutamate + 0.40933 Glycine + 0.0018061 glycerol teichoic acid (n=45), linked, unsubstituted + 0.0018061 glycerol teichoic acid (n=45), linked, D-ala substituted + 0.0018061 glycerol teichoic acid (n=45), linked, glucose substituted + 0.0079397 Reduced glutathione + 0.042403 GTP + 41.257 proton + 0.081948 L-histidine + 0.0018061 Isoheptadecanoyllipoteichoic acid (n=24), linked, unsubstituted + 0.0018061 Isoheptadecanoyllipoteichoic acid (n=24), linked, N-acetyl-D-glucosamine + 0.0018061 Isoheptadecanoyllipoteichoic acid (n=24), linked, D-alanine substituted + 0.0018061 Isoheptadecanoyllipoteichoic acid (n=24), linked, glucose substituted + 0.27043 L-isoleucine + 0.0079397 potassium + 0.34746 L-leucine + 0.3237 L-lysine + 0.1135 L-methionine + 0.0079397 magnesium + 0.0079397 Mn2+ + 0.0079397 Menaquinone 8 + 0.0079397 Nicotinamide adenine dinucleotide + 0.0079397 Nicotinamide adenine dinucleotide phosphate + 0.0085871 phosphatidylethanolamine (dioctadecanoyl, n-C18:0) + 0.0085871 Phosphatidylethanolamine (14-methyl-hexadecanoyl, anteiso-C17) + 0.0085871 Phosphatidylethanolamine (15-methyl-hexadecanoyl, iso-C17) + 0.0085871 Phosphatidylglycerol (dioctadecanoyl, n-C18:0) + 0.0085871 Phosphatidylglycerol (14-methyl-hexadecanoyl, anteiso-C17) + 0.0085871 Phosphatidylglycerol (15-methyl-hexadecanoyl, iso-C17) + 0.17619 L-phenylalanine + 0.0079397 Protoheme + 0.16103 L-proline + Protein biosynthesis + 0.0079397 Putrescine + 0.0079397 Pyridoxal 5-phosphate + 0.0079397 Ubiquinone-8 + 0.0079397 Riboflavin + RNA transcription + 0.21675 L-serine + 0.0079397 Siroheme + 0.0079397 sulfate + 0.0079397 Spermidine + 0.0018061 Stearoyllipoteichoic acid (n=24), linked, unsubstituted + 0.0018061 Stearoyllipoteichoic acid (n=24), linked, N-acetyl-D-glucosamine + 0.0018061 Stearoyllipoteichoic acid (n=24), linked, D-alanine substituted + 0.0018061 Stearoyllipoteichoic acid (n=24), linked, glucose substituted + 0.0018061 minor teichoic acid (acetylgalactosamine glucose phosphate, n=30) + 0.001806 teichuronic acid (GlcA + GalNac, 45 repeating unit) + 0.0079397 5,6,7,8-Tetrahydrofolate + 0.0079397 Thiamine diphosphate + 0.18684 L-threonine + 0.054496 L-tryptophan + 0.11104 L-tyrosine + 0.0018061 Undecaprenyl diphosphate + 0.001806 UDP-D-glucuronate + 0.028225 UTP + 0.30772 L-valine + 0.0079397 Zinc => 0.0072242 Peptidoglycan polymer (n-1 subunits) + 41.257 ADP + 0.0079397 apoprotein + Produced biomass + 0.0079397 Cobinamide + 0.0079397 5,6-Dimethylbenzimidazole + 45.354 Water + 41.2491 hydrogenphosphate + 0.1849 Diphosphate